One subsystem of AGORA2 Enterococcus faecalis SF24413, a genome-scale metabolic model of Enterococcus faecalis SF24413, version 2.01: 5 reactions and 6 genes.

1. Ferroxidase, EC 1.16.3.1
   4 Fe2+ + 4 H+ + O2 → 4 Fe3+ + 2 H2O  (cytosol)
   Genes: UCC_RS05355 or UCC_RS17490

2. GTP diphosphokinase, EC 2.7.6.5
   ATP + GTP → AMP + Guanosine 3-diphosphate 5-triphosphate + H+  (cytosol)
   Genes: UCC_RS11735 or UCC_RS14590

3. 5-Nucleotidase (dTMP), EC 3.1.3.35, 3.1.3.5, 3.1.3.89
   H2O + NMN → phosphate + N-Ribosylnicotinamide  (cytosol)
   Genes: UCC_RS18260

4. Riboflavin Kinase, EC 2.7.1.26
   ATP + Riboflavin → ADP + FMN + H+  (cytosol)
   Genes: 1158619.3.1326_17_19.peg

5. FMN Adenylyltransferase, EC 2.7.7.2
   ATP + FMN + H+ → FAD + Diphosphate  (cytosol)
   Genes: 1158619.3.1326_17_19.peg

Genes: UCC_RS05355, UCC_RS17490, 1158619.3.1326_17_19.peg, UCC_RS11735, UCC_RS14590, UCC_RS18260

Subsystem: Vitamin B2 metabolism